Cardiolipin Biosynthesis CL(i-15:0/i-16:0/18:2(9Z,11Z)/25:0) (PW604196)

Organism: Bos taurus
Category: Metabolic
Propagated by homology from PW465388

Summary:
Cardiolipin (CL) is an important component of the inner mitochondrial membrane where it constitutes about 20% of the total lipid composition. It is essential for the optimal function of numerous enzymes that are involved in mitochondrial energy metabolism (Wikipedia). Cardiolipin biosynthesis occurs mainly in the mitochondria, but there also exists an alternative synthesis route for CDP-diacylglycerol that takes place in the endoplasmic reticulum. This second route may supplement this pathway. All membrane-localized enzymes are coloured dark green in the image. First, dihydroxyacetone phosphate (or glycerone phosphate) from glycolysis is used by the cytosolic enzyme glycerol-3-phosphate dehydrogenase [NAD(+)] to synthesize sn-glycerol 3-phosphate. Second, the mitochondrial outer membrane enzyme glycerol-3-phosphate acyltransferase esterifies an acyl-group to the sn-1 position of sn-glycerol 3-phosphate to form 1-acyl-sn-glycerol 3-phosphate (lysophosphatidic acid or LPA). Third, the enzyme 1-acyl-sn-glycerol-3-phosphate acyltransferase converts LPA into phosphatidic acid (PA or 1,2-diacyl-sn-glycerol 3-phosphate) by esterifying an acyl-group to the sn-2 position of the glycerol backbone. PA is then transferred to the inner mitochondrial membrane to continue cardiolipin synthesis. Fourth, magnesium-dependent phosphatidate cytidylyltransferase catalyzes the conversion of PA into CDP-diacylglycerol. Fifth, CDP-diacylglycerol--glycerol-3-phosphate 3-phosphatidyltransferase synthesizes phosphatidylglycerophosphate (PGP). Sixth, phosphatidylglycerophosphatase and protein-tyrosine phosphatase dephosphorylates PGP to form phosphatidylglycerol (PG). Last, cardiolipin synthase catalyzes the synthesis of cardiolipin by transferring a phosphatidyl group from a second CDP-diacylglycerol to PG. It requires a divalent metal cation cofactor.

Reactions among these elements:
1. Dihydroxyacetone phosphate + NADH => Glycerol 3-phosphate + NAD; enzyme: Glycerol-3-phosphate dehydrogenase [NAD(+)], cytoplasmic (GPD1)
2. Isopentadecanoyl-CoA + Glycerol 3-phosphate => Coenzyme A + LysoPA(i-15:0/0:0); enzyme: Glycerol-3-phosphate acyltransferase

Proteins:
Glycerol-3-phosphate dehydrogenase [NAD(+)], cytoplasmic (GPD1, Q5EA88); Glycerol-3-phosphate dehydrogenase [NAD(+)], cytoplasmic (GPD1, Q2HJE6); Phosphatidate cytidylyltransferase 2 (CDS2, A0JNC1); CDP-diacylglycerol--glycerol-3-phosphate 3-phosphatidyltransferase, mitochondrial (PGS1, Q2KJ28); Glycerol-3-phosphate acyltransferase; 1-Acyl-sn-glycerol-3-phosphate acyltransferase epsilon; Phosphatidylglycerophosphatase and protein-tyrosine phosphatase 1; Cardiolipin synthase

Genes in the diagram:
GPAM, AGPAT4, PTPMT1, CRLS1

Metabolites:
CDP-DG(i-15:0/i-16:0); Coenzyme A; Cytidine monophosphate; Cytidine triphosphate; Dihydroxyacetone phosphate; Glycerol 3-phosphate; Hydrogen Ion; Isohexadecanoyl-CoA; Isopentadecanoyl-CoA; LysoPA(i-15:0/0:0); NAD; NADH; PG(16:0/16:0); Phosphate; Pyrophosphate; Water